# Cardiolipin Biosynthesis CL(10:0/14:1(9Z)/24:1(11Z)/24:0) (PW004747)

Organism: Saccharomyces cerevisiae S288C
Source: YMDB

## Proteins
Probable 1-acyl-sn-glycerol-3-phosphate acyltransferase (SLC1, YDL052C, P33333); Glycerol-3-phosphate O-acyltransferase 1 (GPT1, YBL011W, P32784); Glycerol-3-phosphate O-acyltransferase 2 (GPT2, YKR067W, P36148); Lysophospholipid acyltransferase (ALE1, YOR175C, Q08548); CDP-diacylglycerol--glycerol-3-phosphate 3-phosphatidyltransferase (PGS1, YCL004W, P25578); Phosphatidate cytidylyltransferase (CDS1, YBR029C, P38221); Cardiolipin synthase (CRD1, YDL142C, Q07560); Lipase 5 (TGL5, YOR081C, Q12043); Lipase 4 (TGL4, YKR089C, P36165); Phosphatidylglycerophosphatase GEP4, mitochondrial (GEP4, YHR100C, P38812); Taz1p (N1NWI7); Cld1p (N1P9W4); Mitochondrial distribution and morphology protein 35 (MDM35, YKL053C-A, O60200); Mitochondrial distribution and morphology protein 10 (MDM10, YAL010C, P18409); Maintenance of mitochondrial morphology protein 1 (MMM1, YLL006W, P41800); Mitochondrial distribution and morphology protein 34 (MDM34, YGL219C, P53083); Phosphatidate cytidylyltransferase, mitochondrial (TAM41, YGR046W, P53230); Protein UPS1, mitochondrial (UPS1, YLR193C, Q05776); Lysophosphatidic acid:oleoyl-CoA acyltransferase 1 (LOA1, YPR139C, Q06508); Mitochondrial distribution and morphology protein 12 (MDM12, YOL009C, Q92328)

## Metabolites
Coenzyme A; Glycerol 3-phosphate; Pyrophosphate; LPA(16:0/0:0); Cytidine triphosphate; Palmityl-CoA; Dihydroxyacetone phosphate; Cytidine monophosphate; NADPH; NADP; hexadec-2-enoyl-CoA; palmitoyl-CoA; hydron; water; phosphate; PA(16:0/16:1(9Z)); CL(10:0/14:1(9Z)/24:1(11Z)/24:0); 1-MLCL(0:0/16:0/16:0/16:0); 2-MLCL(16:0/16:0/16:0/0:0); CDP-DG(10:0/14:1(9Z)); CDP-DG(24:1(11Z)/24:0); PA(10:0/14:1(9Z)); PGP(16:0/16:0); PG(16:0/16:0); Glycerone phosphate

## Reactions of these enzymes among the pathway's metabolites
1. PA(10:0/14:1(9Z)) + Hydrogen Ion + Cytidine triphosphate => Pyrophosphate + CDP-DG(10:0/14:1(9Z)); enzyme: Phosphatidate cytidylyltransferase (CDS1), Phosphatidate cytidylyltransferase, mitochondrial (TAM41)
2. CDP-DG(10:0/14:1(9Z)) + Glycerol 3-phosphate => PGP(16:0/16:0) + Hydrogen Ion + Cytidine monophosphate; enzyme: CDP-diacylglycerol--glycerol-3-phosphate 3-phosphatidyltransferase (PGS1)
3. PGP(16:0/16:0) + water => phosphate + PG(16:0/16:0); enzyme: Phosphatidylglycerophosphatase GEP4, mitochondrial (GEP4)
4. PG(16:0/16:0) + CDP-DG(24:1(11Z)/24:0) => Cytidine monophosphate + Hydrogen Ion + CL(10:0/14:1(9Z)/24:1(11Z)/24:0); enzyme: Cardiolipin synthase (CRD1)
5. CL(10:0/14:1(9Z)/24:1(11Z)/24:0) => 1-MLCL(0:0/16:0/16:0/16:0); enzyme: Cld1p (N1P9W4)
6. 2-MLCL(16:0/16:0/16:0/0:0) => CL(10:0/14:1(9Z)/24:1(11Z)/24:0); enzyme: Taz1p (N1NWI7)